# Biosynthesis of nucleotide sugars - Bradyrhizobium sp. Ash2021
KEGG pathway braa01250
Organism: Bradyrhizobium sp. Ash2021 (Prokaryotes > Bacteria > Alphaproteobacteria > Bradyrhizobium)
Genes are placed on KEGG's reference pathway by orthology. The organism may not use every step.
Only part of this genome's gene assignments is listed here.
Class: Pathway map

[UDP-MurNAc biosynthesis, Fru-6P => UDP-MurNAc (module M00995, complete in this genome)]
Step 1: D-Fructose 6-phosphate => D-Glucosamine 6-phosphate. L-Glutamine + D-Fructose 6-phosphate <=> L-Glutamate + D-Glucosamine 6-phosphate (R00768, EC 2.6.1.16). Catalysed by glutamine---fructose-6-phosphate transaminase (isomerizing): glmS (NL528_22980), NL528_46435.
Step 2: D-Glucosamine 6-phosphate => alpha-D-Glucosamine 1-phosphate. alpha-D-Glucosamine 1-phosphate <=> D-Glucosamine 6-phosphate (R02060, EC 5.4.2.10). Catalysed by phosphoglucosamine mutase: glmM (NL528_10735).
Step 3: alpha-D-Glucosamine 1-phosphate => N-Acetyl-alpha-D-glucosamine 1-phosphate. Acetyl-CoA + alpha-D-Glucosamine 1-phosphate <=> CoA + N-Acetyl-alpha-D-glucosamine 1-phosphate (R05332, EC 2.3.1.157). Catalysed by bifunctional UDP-N-acetylglucosamine pyrophosphorylase / glucosamine-1-phosphate N-acetyltransferase: glmU (NL528_22975).
Step 4: N-Acetyl-alpha-D-glucosamine 1-phosphate => UDP-N-acetyl-alpha-D-glucosamine. UTP + N-Acetyl-alpha-D-glucosamine 1-phosphate <=> Diphosphate + UDP-N-acetyl-alpha-D-glucosamine (R00416, EC 2.7.7.23). Catalysed by bifunctional UDP-N-acetylglucosamine pyrophosphorylase / glucosamine-1-phosphate N-acetyltransferase: glmU.
Step 5: UDP-N-acetyl-alpha-D-glucosamine => UDP-N-acetyl-3-(1-carboxyvinyl)-D-glucosamine. Phosphoenolpyruvate + UDP-N-acetyl-alpha-D-glucosamine <=> UDP-N-acetyl-3-(1-carboxyvinyl)-D-glucosamine + Orthophosphate (R00660, EC 2.5.1.7). Catalysed by UDP-N-acetylglucosamine 1-carboxyvinyltransferase: murA (NL528_00040), murA (NL528_05605).
Step 6: UDP-N-acetyl-3-(1-carboxyvinyl)-D-glucosamine => UDP-N-acetylmuramate. UDP-N-acetylmuramate + NAD+ <=> UDP-N-acetyl-3-(1-carboxyvinyl)-D-glucosamine + NADH + H+ (R03191, EC 1.3.1.98). Catalysed by UDP-N-acetylmuramate dehydrogenase: murB (NL528_34975). Alternatively: UDP-N-acetylmuramate + NADP+ <=> UDP-N-acetyl-3-(1-carboxyvinyl)-D-glucosamine + NADPH + H+ (R03192, EC 1.3.1.98). Catalysed by UDP-N-acetylmuramate dehydrogenase: murB.

[ADP-LDmanHep biosynthesis, sedoheptulose-7P => ADP-LDmanHep (module M00064, complete in this genome)]
Step 1: Sedoheptulose 7-phosphate <=> D-glycero-beta-D-manno-Heptose 7-phosphate (R05645, EC 5.3.1.28). Catalysed by D-sedoheptulose 7-phosphate isomerase: NL528_34000.
Step 2: D-glycero-beta-D-manno-Heptose 7-phosphate => D-glycero-beta-D-manno-Heptose 1,7-bisphosphate. ATP + D-glycero-beta-D-manno-Heptose 7-phosphate <=> ADP + D-glycero-beta-D-manno-Heptose 1,7-bisphosphate (R05646, EC 2.7.1.167). Catalysed by D-beta-D-heptose 7-phosphate kinase / D-beta-D-heptose 1-phosphate adenosyltransferase: rfaE1 (NL528_31190).
Step 3: D-glycero-beta-D-manno-Heptose 1,7-bisphosphate => D-glycero-beta-D-manno-Heptose 1-phosphate. D-glycero-beta-D-manno-Heptose 1,7-bisphosphate + H2O <=> D-glycero-beta-D-manno-Heptose 1-phosphate + Orthophosphate (R05647, EC 3.1.3.82). Catalysed by D-glycero-D-manno-heptose 1,7-bisphosphate phosphatase: NL528_31205.
Step 4: D-glycero-beta-D-manno-Heptose 1-phosphate => ADP-D-glycero-beta-D-manno-heptose. ATP + D-glycero-beta-D-manno-Heptose 1-phosphate <=> Diphosphate + ADP-D-glycero-beta-D-manno-heptose (R05644, EC 2.7.7.70). Catalysed by D-beta-D-heptose 7-phosphate kinase / D-beta-D-heptose 1-phosphate adenosyltransferase: rfaE1.
Step 5: ADP-D-glycero-beta-D-manno-heptose <=> ADP-L-glycero-beta-D-manno-heptose (R05176, EC 5.1.3.20). Catalysed by ADP-L-glycero-D-manno-heptose 6-epimerase: rfaD (NL528_31195).

[UDP-Xyl/L-Ara biosynthesis, UDP-Glc => UDP-Xyl => UDP-L-Ala (module M00997, complete in this genome)]
Step 1: UDP-glucose => UDP-glucuronate. UDP-glucose + H2O + 2 NAD+ <=> UDP-glucuronate + 2 NADH + 2 H+ (R00286, EC 1.1.1.22). Catalysed by UDPglucose 6-dehydrogenase: NL528_41975.
Step 2: UDP-glucuronate => UDP-D-xylose. UDP-glucuronate <=> UDP-D-xylose + CO2 (R01384, EC 4.1.1.35). Catalysed by UDP-glucuronate decarboxylase: NL528_31890.
Step 3: UDP-D-xylose <=> UDP-L-arabinose. UDP-L-arabinose <=> UDP-D-xylose (R01473, EC 5.1.3.5). Catalysed by UDP-arabinose 4-epimerase: galE (NL528_33605).

[GDP-Man biosynthesis, Fru-6P => GDP-Man (module M01000, complete in this genome)]
Step 1: D-Fructose 6-phosphate <=> D-Mannose 6-phosphate. D-Mannose 6-phosphate <=> D-Fructose 6-phosphate (R00772, EC 5.3.1.8). Catalysed by mannose-1-phosphate guanylyltransferase / mannose-6-phosphate isomerase: NL528_31150, NL528_33555.
Step 2: D-Mannose 6-phosphate <=> D-Mannose 1-phosphate (R01818, EC 5.4.2.8). Catalysed by phosphomannomutase / phosphoglucomutase: NL528_41990.
Step 3: D-Mannose 1-phosphate => GDP-mannose. GTP + D-Mannose 1-phosphate <=> Diphosphate + GDP-mannose (R00885, EC 2.7.7.13). Catalysed by mannose-1-phosphate guanylyltransferase / mannose-6-phosphate isomerase: NL528_31150, NL528_33555.

[GDP-L-Fuc biosynthesis, GDP-Man => GDP-L-Fuc (module M01016, complete in this genome)]
Step 1: GDP-mannose => GDP-4-dehydro-6-deoxy-D-mannose. GDP-mannose <=> GDP-4-dehydro-6-deoxy-D-mannose + H2O (R00888, EC 4.2.1.47). Catalysed by GDPmannose 4,6-dehydratase: gmd (NL528_31445).
Step 2: GDP-4-dehydro-6-deoxy-D-mannose => GDP-L-fucose. GDP-L-fucose + NADP+ <=> GDP-4-dehydro-6-deoxy-D-mannose + NADPH + H+ (R05692, EC 1.1.1.271). Catalysed by GDP-L-fucose synthase: NL528_31440.

[CMP-KDO biosynthesis, ribulose-5P => CMP-KDO (module M00063, partly present)]
Step 1: D-Ribulose 5-phosphate => D-Arabinose 5-phosphate. D-Arabinose 5-phosphate <=> D-Ribulose 5-phosphate (R01530, EC 5.3.1.13). Catalysed by arabinose-5-phosphate isomerase: NL528_07765.
Step 2: D-Arabinose 5-phosphate => 3-Deoxy-D-manno-octulosonate 8-phosphate. 3-Deoxy-D-manno-octulosonate 8-phosphate + Orthophosphate <=> Phosphoenolpyruvate + D-Arabinose 5-phosphate + H2O (R03254, EC 2.5.1.55). Catalysed by 2-dehydro-3-deoxyphosphooctonate aldolase (KDO 8-P synthase): kdsA (NL528_25245).
Step 3: 3-Deoxy-D-manno-octulosonate 8-phosphate => 3-Deoxy-D-manno-octulosonate. Reaction R03350.
Step 4: 3-Deoxy-D-manno-octulosonate => CMP-3-deoxy-D-manno-octulosonate. CTP + 3-Deoxy-D-manno-octulosonate <=> Diphosphate + CMP-3-deoxy-D-manno-octulosonate (R03351, EC 2.7.7.38). Catalysed by 3-deoxy-manno-octulosonate cytidylyltransferase (CMP-KDO synthetase): NL528_40950.

[GDP-DDmanHep biosynthesis, sedoheptulose-7P => GDP-DDmanHep (module M01028, partly present)]
Step 1: Sedoheptulose 7-phosphate <=> D-glycero-alpha-D-manno-Heptose 7-phosphate (R09769, EC 5.3.1.28). Catalysed by D-sedoheptulose 7-phosphate isomerase: NL528_34000.
Step 2: D-glycero-alpha-D-manno-Heptose 7-phosphate => D-glycero-alpha-D-manno-Heptose 1,7-bisphosphate. D-glycero-alpha-D-manno-Heptose 7-phosphate + ATP <=> D-glycero-alpha-D-manno-Heptose 1,7-bisphosphate + ADP (R09770, EC 2.7.1.168). Catalysed by D-glycero-alpha-D-manno-heptose-7-phosphate kinase: NL528_34005.
Step 3: D-glycero-alpha-D-manno-Heptose 1,7-bisphosphate => D-glycero-alpha-D-manno-Heptose 1-phosphate. D-glycero-alpha-D-manno-Heptose 1,7-bisphosphate + H2O <=> D-glycero-alpha-D-manno-Heptose 1-phosphate + Orthophosphate (R09771, EC 3.1.3.83). Catalysed by D-glycero-D-manno-heptose 1,7-bisphosphate phosphatase: NL528_31205.
Step 4: D-glycero-alpha-D-manno-Heptose 1-phosphate => GDP-D-glycero-alpha-D-manno-heptose. Reaction R09772.

[UDP-MurNAc biosynthesis, anhMurNAc => UDP-MurNAc (module M00996, partly present)]
Step 1: 1,6-Anhydro-N-acetyl-beta-muramate => N-Acetylmuramic acid 6-phosphate. ATP + 1,6-Anhydro-N-acetyl-beta-muramate + H2O <=> ADP + N-Acetylmuramic acid 6-phosphate (R12755, EC 2.7.1.170). Catalysed by anhydro-N-acetylmuramic acid kinase: NL528_20980.
Step 2: N-Acetylmuramic acid 6-phosphate => N-Acetylmuramate. Reaction R11785.
Step 3: N-Acetylmuramate => N-Acetylmuramic acid alpha-1-phosphate. N-Acetylmuramate + ATP <=> N-Acetylmuramic acid alpha-1-phosphate + ADP (R11024, EC 2.7.1.221). Catalysed by N-acetylmuramate 1-kinase: tsaE (NL528_00365).
Step 4: N-Acetylmuramic acid alpha-1-phosphate => UDP-N-acetylmuramate. N-Acetylmuramic acid alpha-1-phosphate + UTP <=> UDP-N-acetylmuramate + Diphosphate (R11025, EC 2.7.7.99). Catalysed by N-acetyl-alpha-D-muramate 1-phosphate uridylyltransferase: NL528_00375.

[UDP-Glc biosynthesis, Glc => UDP-Glc (module M00549, partly present)]
Step 1: alpha-D-Glucose => alpha-D-Glucose 6-phosphate. Reaction R01786 or R02189.
Step 2: alpha-D-Glucose 6-phosphate => D-Glucose 1-phosphate. D-Glucose 1-phosphate <=> alpha-D-Glucose 6-phosphate (R00959, EC 5.4.2.2). Catalysed by phosphoglucomutase: pgm (NL528_38610); phosphomannomutase / phosphoglucomutase: NL528_41990.
Step 3: D-Glucose 1-phosphate => UDP-glucose. UTP + D-Glucose 1-phosphate <=> Diphosphate + UDP-glucose (R00289, EC 2.7.7.9). Catalysed by UTP--glucose-1-phosphate uridylyltransferase: NL528_40545.

[CDP-Abe biosynthesis, Glc-1P => CDP-Abe (module M01030, partly present)]
Step 1: D-Glucose 1-phosphate => CDP-glucose. CTP + D-Glucose 1-phosphate <=> Diphosphate + CDP-glucose (R00956, EC 2.7.7.33). Catalysed by glucose-1-phosphate cytidylyltransferase: rfbF (NL528_31585).
Step 2: CDP-glucose => CDP-4-dehydro-6-deoxy-D-glucose. CDP-glucose <=> CDP-4-dehydro-6-deoxy-D-glucose + H2O (R02426, EC 4.2.1.45). Catalysed by CDP-glucose 4,6-dehydratase: rfbG (NL528_31580).
Step 3: CDP-4-dehydro-6-deoxy-D-glucose => CDP-4-dehydro-3,6-dideoxy-D-glucose. Reaction R03391 or R03392.
Step 4: CDP-4-dehydro-3,6-dideoxy-D-glucose => CDP-abequose. Reaction R08711.

[Further reactions]
UDP-N-acetyl-2-amino-2-deoxy-D-glucuronate => UDP-2-acetamido-2-deoxy-alpha-D-ribo-hex-3-uluronate. UDP-N-acetyl-2-amino-2-deoxy-D-glucuronate + NAD+ <=> UDP-2-acetamido-2-deoxy-alpha-D-ribo-hex-3-uluronate + NADH + H+ (R10140, EC 1.1.1.335). Catalysed by UDP-N-acetyl-2-amino-2-deoxyglucuronate dehydrogenase: NL528_31710.
UDP-2-acetamido-2-deoxy-alpha-D-ribo-hex-3-uluronate => UDP-2-acetamido-3-amino-2,3-dideoxy-alpha-D-glucuronate. UDP-2-acetamido-2-deoxy-alpha-D-ribo-hex-3-uluronate + L-Glutamate <=> UDP-2-acetamido-3-amino-2,3-dideoxy-alpha-D-glucuronate + 2-Oxoglutarate (R10141, EC 2.6.1.98). Catalysed by UDP-2-acetamido-2-deoxy-ribo-hexuluronate aminotransferase: NL528_31140.
UDP-glucuronate <=> UDP-D-galacturonate (R01385, EC 5.1.3.6). Catalysed by UDP-glucuronate 4-epimerase: NL528_31155.
UDP-glucose <=> UDP-alpha-D-galactose (R00291, EC 5.1.3.2). Catalysed by UDP-glucose 4-epimerase: galE (NL528_31215), NL528_31725, galE (NL528_34100).
GDP-mannose <=> GDP-L-galactose (R00889, EC 5.1.3.18). Catalysed by GDP-D-mannose 3', 5'-epimerase: NL528_33620.
GDP-mannose <=> GDP-L-gulose (R07672, EC 5.1.3.18). Catalysed by GDP-D-mannose 3', 5'-epimerase: NL528_33620.
alpha-D-Glucose 6-phosphate <=> D-Fructose 6-phosphate (R13199, EC 5.3.1.9). Catalysed by transaldolase / glucose-6-phosphate isomerase: NL528_35710.
N-Acetyl-D-glucosamine => N-Acetyl-alpha-D-glucosamine 1-phosphate. N-Acetyl-D-glucosamine + ATP <=> N-Acetyl-alpha-D-glucosamine 1-phosphate + ADP (R08968, EC 2.7.1.162, 2.7.1.-). Catalysed by N-acetylmuramate 1-kinase: tsaE.
D-Fructose => D-Fructose 6-phosphate. ATP + D-Fructose <=> ADP + D-Fructose 6-phosphate (R00760, EC 2.7.1.4). Catalysed by fructokinase: NL528_18075.

[Modules complete in this genome]
ADP-LDmanHep biosynthesis, sedoheptulose-7P => ADP-LDmanHep (M00064)
UDP-GlcNAc biosynthesis, prokaryotes, Fru-6P => UDP-GlcNAc (M00909)
UDP-MurNAc biosynthesis, Fru-6P => UDP-MurNAc (M00995)
GDP-L-Fuc biosynthesis, GDP-Man => GDP-L-Fuc (M01016)
UDP-Xyl/L-Ara biosynthesis, UDP-Glc => UDP-Xyl => UDP-L-Ala (M00997)
UDP-GlcA/GalA biosynthesis, UDP-Glc => UDP-GlcA => UDP-GalA (M00999)
GDP-Man biosynthesis, Fru-6P => GDP-Man (M01000)
